One subsystem of AGORA2 Helicobacter pylori HP250AFiii, a genome-scale metabolic model of Helicobacter pylori HP250AFiii, version 2.01: 8 reactions and 8 genes.
Reactions are grouped by the subsystem they have in other AGORA2 strains.

1. Ferrochelatase, Cytosol
   Fe2+ + Protoporphyrin => 2 proton + Protoheme  (cytoplasm)
   Genes: HMPREF1439_RS08595

2. glutamate-1-semialdehyde aminotransferase, EC 5.4.3.8
   L-Glutamate 1-semialdehyde <=> 5-Amino-4-oxopentanoate  (cytoplasm)
   Genes: HMPREF1439_RS09570

3. Porphobilinogen Synthase, EC 4.2.1.24
   2 5-Amino-4-oxopentanoate => 2 Water + proton + Porphobilinogen  (cytoplasm)
   Genes: HMPREF1439_RS03385

4. Hydroxymethylbilane Synthase, EC 2.5.1.61, 4.3.1.8
   Water + 4 Porphobilinogen => Hydroxymethylbilane + 4 Ammonium  (cytoplasm)
   Genes: HMPREF1439_RS09915

5. Uroporphyrinogen-Iii Synthase, EC 4.2.1.75
   Hydroxymethylbilane => Water + Uroporphyrinogen III  (cytoplasm)
   Genes: WP_001949390.1 or HMPREF1439_RS07470

6. Uroporphyrinogen Decarboxylase (Uroporphyrinogen Iii), EC 4.1.1.37
   4 proton + Uroporphyrinogen III => 4 Carbon dioxide + Coproporphyrinogen III  (cytoplasm)
   Genes: HMPREF1439_RS05130

7. Coproporphyrinogen Oxidase (O2 Required), EC 1.3.3.3
   Coproporphyrinogen III + 2 proton + O2 => 2 Carbon dioxide + 2 Water + Protoporphyrinogen IX  (cytoplasm)
   Genes: HMPREF1439_RS07460

8. uroporphyrinogen decarboxylase (uroporphyrinogen I), EC 4.1.1.37
   UroporphyrinogenI + 4 proton => 4 Carbon dioxide + Coproporphyrinogen I  (cytoplasm)
   Genes: HMPREF1439_RS05130

Genes: HMPREF1439_RS07460, HMPREF1439_RS08595, HMPREF1439_RS09570, HMPREF1439_RS09915, HMPREF1439_RS03385, WP_001949390.1, HMPREF1439_RS07470, HMPREF1439_RS05130

Subsystem: Heme synthesis